KBase model GCF_001444405.1: beta-Alanine metabolism
Organism: Pseudoalteromonas phenolica
5 reactions and 7 genes.
The model file names no subsystems; reactions are grouped by the subsystem or pathway that their identifiers have in BiGG, VMH, KEGG or MetaCyc, so a group may be only a fragment of its pathway.

reaction | equation | compartment | EC | gene rule | PMID
3-Oxopropanoate:NAD+ oxidoreductase (decarboxylating, CoA-acetylating) | NAD + CoA + 3-Oxopropanoate <=> NADH + CO2 + Acetyl-CoA | cytosol | 1.2.1.18, 1.2.1.27 | PP2015_RS08515 | -
3-Hydroxypropionyl-CoA hydro-lyase | 3-Hydroxypropanoyl-CoA <=> H2O + Acrylyl-CoA | cytosol | 4.2.1.116, 4.2.1.17 | PP2015_RS00050 and PP2015_RS12100 | -
L-Alanine:3-oxopropanoate aminotransferase | L-Alanine + 3-Oxopropanoate => Pyruvate + beta-Alanine | cytosol | 2.6.1.18 | - | -
3-aminopropanal:NAD+ oxidoreductase | NADH + 2 H+ + beta-Alanine <=> H2O + NAD + 3-Aminopropanal | cytosol | 1.2.1.-, 1.2.1.19, 1.2.1.3 | PP2015_RS20955 and PP2015_RS09325 and PP2015_RS11145 | -
(R)-Pantoate:beta-alanine ligase (AMP-forming) | ATP + beta-Alanine + Pantoate => PPi + AMP + 2 H+ + PAN | cytosol | 6.3.2.1 | PP2015_RS02790 | -